Model Exported from COBRA Toolbox (duartetorreserick/Genome-scale_metabolic_reconstruction): genome-scale metabolic model of an organism or community that the file does not name
File pvulModelBiomass.xml in the GitHub repository duartetorreserick/Genome-scale_metabolic_reconstruction.

The model has 1051 reactions, 688 metabolites and 2144 genes. Metabolites by compartment: cytosol 642, extracellular space 46.
The model file names no subsystems; reactions are grouped by the subsystem or pathway that their identifiers have in BiGG, VMH, KEGG or MetaCyc, so a group may be only a fragment of its pathway.

Subsystems (reactions, genes):
- Reactions with no subsystem: 311, 411
- Exchange and demand reactions: 46, 0
- Transport: 46, 0
- superpathway of fatty acid biosynthesis II (plant): 33, 34
- superpathway of chorismate metabolism: 22, 48
- superpathway of purine nucleotides de novo biosynthesis II: 17, 27
- Inositol phosphate metabolism: 14, 54
- superpathway of branched chain amino acid biosynthesis: 13, 16
- superpathway of phospholipid biosynthesis II (plants): 12, 8
- L-histidine biosynthesis: 10, 10
- homolactic fermentation: 8, 44
- L-arginine biosynthesis I (via L-ornithine): 8, 15
- Glycolysis / Gluconeogenesis: 8, 27
- palmitate biosynthesis I (animals and fungi): 7, 1
- Calvin-Benson-Bassham cycle: 7, 21
- mixed acid fermentation: 7, 25
- pyrimidine deoxyribonucleotides de novo biosynthesis III: 6, 22
- protein ubiquitination: 6, 644
- photorespiration: 6, 11
- chlorophyll cycle: 6, 5
- colanic acid building blocks biosynthesis: 6, 11
- Glycine, serine and threonine metabolism: 6, 7
- flavin biosynthesis II (archaea): 5, 8
- Pyrimidine metabolism: 5, 13
- L-lysine biosynthesis I: 5, 8
- Ascorbate and aldarate metabolism: 5, 44
- Fatty acid biosynthesis: 5, 10
- Purine metabolism: 5, 65
- suberin monomers biosynthesis: 4, 25
- superpathway of histidine, purine, and pyrimidine biosynthesis: 4, 13
- L-ascorbate biosynthesis I (L-galactose pathway): 4, 13
- Glycerophospholipid metabolism: 4, 20
- superpathway of carotenoid biosynthesis in plants: 4, 6
- Valine, leucine and isoleucine biosynthesis: 4, 9
- N10-formyl-tetrahydrofolate biosynthesis: 4, 13
- 1D-myo-inositol hexakisphosphate biosynthesis III (Spirodela polyrrhiza): 4, 1
- pyridoxal 5'-phosphate salvage I: 4, 3
- NADH repair: 4, 2
- NADPH repair (prokaryotes): 4, 2
- Lysine degradation: 3, 1
- L-methionine biosynthesis I: 3, 2
- pyruvate fermentation to butanoate: 3, 6
- sulfide oxidation III (persulfide dioxygenase): 3, 1
- pyridoxal 5'-phosphate salvage II (plants): 3, 2
- linoleate biosynthesis I (plants): 3, 4
- L-arginine degradation V (arginine deiminase pathway): 3, 3
- Phenylalanine, tyrosine and tryptophan biosynthesis: 3, 4
- L-alanine degradation II (to D-lactate): 3, 6
- superpathway of glycol metabolism and degradation: 3, 5
- choline biosynthesis II: 3, 0
- superpathway of pentose and pentitol degradation: 3, 6
- Galactose metabolism: 3, 9
- thiamine salvage II: 3, 4
- ascorbate glutathione cycle: 3, 7
- glycine biosynthesis II: 3, 10
- Glyoxylate and dicarboxylate metabolism: 3, 15
- L-arginine degradation IV (arginine decarboxylase/agmatine deiminase pathway): 3, 6
- 3-phosphoinositide degradation: 3, 18
- Sulfur metabolism: 3, 8
- superpathway of acetyl-CoA biosynthesis: 3, 14
- formaldehyde assimilation I (serine pathway): 3, 1
- Fructose and mannose metabolism: 3, 7
- superpathway of purines degradation in plants: 3, 14
- Pentose phosphate pathway: 3, 6
- gluconeogenesis I: 3, 9
- NAD/NADH phosphorylation and dephosphorylation: 3, 0
- GDP-L-galactose biosynthesis: 2, 2
- superpathway of indole-3-acetate conjugate biosynthesis: 2, 5
- Phenylpropanoid biosynthesis: 2, 18
- reductive TCA cycle I: 2, 7
- stearate biosynthesis I (animals and fungi): 2, 10
- Arginine and proline metabolism: 2, 1
- 2-oxoglutarate decarboxylation to succinyl-CoA: 2, 4
- phosphatidate metabolism, as a signaling molecule: 2, 4
- benzoate biosynthesis I (CoA-dependent, beta-oxidative): 2, 52
- indole-3-acetate activation I: 2, 2
- D-galactose detoxification: 2, 5
- sucrose biosynthesis II: 2, 5
- Citrate cycle (TCA cycle): 2, 3
- Starch and sucrose metabolism: 2, 5
- D-myo-inositol-5-phosphate metabolism: 2, 1
- dissimilatory sulfate reduction I (to hydrogen sufide)): 2, 3
- cyanate degradation: 2, 1
- pentose phosphate pathway (oxidative branch) I: 2, 9
- esculetin modification: 2, 10
- NAD phosphorylation and dephosphorylation: 2, 4
- L-arginine degradation VI (arginase 2 pathway): 2, 1
- aurachin A, B, C and D biosynthesis: 2, 3
- oleate biosynthesis I (plants): 2, 19
- formaldehyde oxidation II (glutathione-dependent): 2, 1
- pyruvate fermentation to butanol I: 2, 30
- abscisic acid degradation by glucosylation: 2, 5
- superpathway of 4-aminobutanoate degradation: 2, 4
- L-cysteine biosynthesis I: 2, 15
- pyrimidine deoxyribonucleotides biosynthesis from CTP: 2, 10
- L-ornithine biosynthesis II: 2, 4
- glutathione biosynthesis: 2, 5
- L-isoleucine degradation I: 2, 0
- superpathway of cytosolic glycolysis (plants), pyruvate dehydrogenase and TCA cycle: 2, 4
- L-tyrosine biosynthesis II: 2, 2
- stachyose degradation: 2, 3
- geranyl acetate biosynthesis: 2, 3
- superpathway of fatty acid biosynthesis initiation (E. coli): 2, 1
- guadinomine B biosynthesis: 2, 2
- superpathway of D-myo-inositol (1,4,5)-trisphosphate metabolism: 2, 3
- purine nucleotides degradation II (aerobic): 2, 15
- toxoflavin biosynthesis: 2, 2
- Alanine, aspartate and glutamate metabolism: 2, 7
- UTP and CTP dephosphorylation I: 2, 12
- C4 photosynthetic carbon assimilation cycle, NADP-ME type: 2, 8
- biochanin A conjugates interconversion: 2, 3
- biotin biosynthesis I: 2, 5
- matairesinol biosynthesis: 2, 1
- superpathway of pyrimidine ribonucleosides salvage: 2, 6
- L-threonine biosynthesis: 2, 4
- UTP and CTP dephosphorylation II: 2, 9
- nitrate reduction II (assimilatory): 2, 3
- thioredoxin pathway: 2, 30
- L-cysteine biosynthesis IX (Trichomonas vaginalis): 2, 4
- sucrose degradation II (sucrose synthase): 2, 7
- L-lysine degradation V: 2, 2
- myo-inositol biosynthesis: 2, 2
- Pyruvate metabolism: 2, 4
- octanoyl-[acyl-carrier protein] biosynthesis (mitochondria, yeast): 2, 0
- mandelate degradation I: 2, 16
- phospholipases: 1, 7
- superpathway of tetrahydrofolate biosynthesis and salvage: 1, 2
- acetoacetate degradation (to acetyl CoA): 1, 3
- (aminomethyl)phosphonate degradation: 1, 20
- sorbitol biosynthesis II: 1, 1
- Tryptophan metabolism: 1, 0
- superpathway of glycosphingolipids biosynthesis: 1, 2
- nucleoside and nucleotide degradation (archaea): 1, 0
- thiamine salvage IV (yeast): 1, 2
- D-galactose degradation I (Leloir pathway): 1, 0
- Methane metabolism: 1, 11
- 3-phosphoinositide biosynthesis: 1, 6
- Vitamin B6 metabolism: 1, 8
- GABA shunt: 1, 7
- UDP-N-acetyl-beta-L-fucosamine biosynthesis: 1, 1
- ethylene biosynthesis I (plants): 1, 10
- nicotine degradation I (pyridine pathway): 1, 1
- curcuminoid biosynthesis: 1, 1
- superpathway of fucose and rhamnose degradation: 1, 16
- Amino sugar and nucleotide sugar metabolism: 1, 5
- 3-hydroxypropanoate cycle: 1, 2
- L-cysteine biosynthesis III (from L-homocysteine): 1, 3
- pyrimidine ribonucleosides salvage I: 1, 9
- adenine and adenosine salvage VI: 1, 3
- glycine biosynthesis III: 1, 5
- jadomycin biosynthesis: 1, 12
- pyrimidine deoxyribonucleotide phosphorylation: 1, 1
- 4-amino-2-methyl-5-diphosphomethylpyrimidine biosynthesis: 1, 1
- jasmonoyl-amino acid conjugates biosynthesis I: 1, 5
- trehalose biosynthesis I: 1, 12
- D-arabinose degradation I: 1, 16
- formaldehyde oxidation IV (thiol-independent): 1, 16
- xylitol degradation: 1, 2
- thiazole biosynthesis II (aerobic bacteria): 1, 1
- superpathway of phospholipid biosynthesis I (bacteria): 1, 2
- 5-hexynoate biosynthesis: 1, 2
- L-glutamate biosynthesis IV: 1, 2
- Fatty Acid Degradation: 1, 3
- TCA cycle IV (2-oxoglutarate decarboxylase): 1, 2
- L-methionine salvage from L-homocysteine: 1, 3
- folate transformations II: 1, 0
- purine deoxyribonucleosides salvage: 1, 0
- indole-3-acetate biosynthesis II: 1, 1
- gamma-glutamyl cycle: 1, 0
- L-phenylalanine biosynthesis III (cytosolic, plants): 1, 1
- linoleate biosynthesis II (animals): 1, 2
- jasmonic acid biosynthesis: 1, 0
- chitin biosynthesis: 1, 1
- reductive acetyl coenzyme A pathway I (homoacetogenic bacteria): 1, 1
- pyrimidine deoxyribonucleotides dephosphorylation: 1, 10
- L-glutamate degradation IV: 1, 1
- NADH repair (prokaryotes): 1, 1
- purine nucleobases degradation I (anaerobic): 1, 2
- thiamine diphosphate biosynthesis III (Staphylococcus): 1, 0
- ajugose biosynthesis II (galactinol-independent): 1, 1
- detoxification of reactive carbonyls in chloroplasts: 1, 16
- reactive oxygen species degradation: 1, 4
- coniferin metabolism: 1, 0
- 4-hydroxyindole-3-carbonyl nitrile biosynthesis: 1, 1
- superpathway of acetate utilization and formation: 1, 6
- S-methyl-L-methionine cycle: 1, 2
- Biotin metabolism: 1, 5
- Lysine biosynthesis: 1, 0
- lipoate salvage I: 1, 1
- Steroid hormone biosynthesis: 1, 4
- L-methionine degradation I (to L-homocysteine): 1, 2
- methylglyoxal degradation VI: 1, 1
- Nicotinate and nicotinamide metabolism: 1, 1
- L-arginine degradation VII (arginase 3 pathway): 1, 1
- Nitrogen metabolism: 1, 15
- heterolactic fermentation: 1, 13
- indolmycin biosynthesis: 1, 4
- chlorophyll a degradation I: 1, 0
- adenosylcobalamin biosynthesis II (aerobic): 1, 2
- Benzoate degradation: 1, 1
- L-asparagine biosynthesis II: 1, 4
- trehalose degradation VI (periplasmic): 1, 6
- pyruvate fermentation to acetate VIII: 1, 5
- glycogen biosynthesis I (from ADP-D-Glucose): 1, 7
- oxygenic photosynthesis: 1, 3
- L-methionine biosynthesis II (plants): 1, 0
- trehalose biosynthesis VII: 1, 1
- L-glutamate biosynthesis III: 1, 3
- 2-oxoisovalerate decarboxylation to isobutanoyl-CoA: 1, 3
- cuticular wax biosynthesis: 1, 0
- L-alanine biosynthesis I: 1, 0
- urea degradation II: 1, 1
- superpathway of L-arginine and L-ornithine degradation: 1, 2
- pyruvate fermentation to ethanol II: 1, 3
- beta-Alanine metabolism: 1, 1
- NADPH repair (eukaryotes): 1, 1
- L-threonine degradation V: 1, 1
- L-pipecolate biosynthesis: 1, 0
- Rapoport-Luebering glycolytic shunt: 1, 5
- inosine-5'-phosphate biosynthesis II: 1, 1
- pyrimidine deoxyribonucleotides de novo biosynthesis II: 1, 0
- L-lysine degradation VI: 1, 0
- superoxide radicals degradation: 1, 2
- 1D-myo-inositol hexakisphosphate biosynthesis I (from Ins(1,4,5)P3): 1, 1
- uracil degradation III: 1, 2
- UREA CYCLE: 1, 2
- L-citrulline biosynthesis: 1, 23
- Sphingolipid metabolism: 1, 2
- glycerol degradation I: 1, 1
- pyridine nucleotide cycling (plants): 1, 20
- L-asparagine degradation I: 1, 4
- glycogen degradation I: 1, 2
- anaerobic aromatic compound degradation (Thauera aromatica): 1, 0
- S-methyl-5-thio-alpha-D-ribose 1-phosphate degradation I: 1, 3
- superpathway of L-serine and glycine biosynthesis I: 1, 0
- dimorphecolate biosynthesis: 1, 0
- assimilatory sulfate reduction II: 1, 1
- L-arginine degradation I (arginase pathway): 1, 5
- pyrimidine ribonucleosides salvage II: 1, 2
- vernolate biosynthesis III: 1, 9
- hypotaurine degradation: 1, 16
- D-galactose degradation IV: 1, 11
- superpathway of L-cysteine biosynthesis (fungi): 1, 3
- beta-alanine biosynthesis II: 1, 1
- superpathway of hexitol degradation (bacteria): 1, 1
- L-tryptophan degradation VIII (to tryptophol): 1, 4
- trehalose biosynthesis VI: 1, 1
- gluconeogenesis III: 1, 6
- lipoate salvage II: 1, 1
- superpathway of L-arginine, putrescine, and 4-aminobutanoate degradation: 1, 2
- glutathione-peroxide redox reactions: 1, 3
- sucrose degradation V (sucrose alpha-glucosidase): 1, 2
- L-phenylalanine biosynthesis II: 1, 7
- volatile benzenoid biosynthesis I (ester formation): 1, 9
- glucose and glucose-1-phosphate degradation: 1, 6
- sphingosine and sphingosine-1-phosphate metabolism: 1, 1
- glycine betaine degradation I: 1, 1
- pyruvate fermentation to hexanol (engineered): 1, 4
- glutathione degradation (DUG pathway-yeast): 1, 2
- One carbon pool by folate: 1, 3
- UDP-N-acetyl-D-galactosamine biosynthesis II: 1, 1
- Glutathione metabolism: 1, 1
- octane oxidation: 1, 4
- assimilatory sulfate reduction III: 1, 2
- L-ascorbate degradation V: 1, 7
- sciadonate biosynthesis: 1, 0
- sporopollenin precursors biosynthesis: 1, 9
- ammonia assimilation cycle III: 1, 6
- sulfite oxidation IV: 1, 1
- gamma-linolenate biosynthesis II (animals): 1, 15
- flavin biosynthesis III (fungi): 1, 4
- L-rhamnose degradation II: 1, 5
- superpathway of testosterone and androsterone degradation: 1, 1
- D-serine metabolism: 1, 1
- superpathway of ammonia assimilation (plants): 1, 1
- superpathway of mycolate biosynthesis: 1, 3
- alliin metabolism: 1, 0
- juvenile hormone III biosynthesis I: 1, 0
- pyridoxal 5'-phosphate biosynthesis II: 1, 2
- pentose phosphate pathway (non-oxidative branch): 1, 4
- superpathway of guanine and guanosine salvage: 1, 0
- Riboflavin metabolism: 1, 1
- choline biosynthesis I: 1, 7
- phytol salvage pathway: 1, 1
- L-arginine biosynthesis II (acetyl cycle): 1, 1
- stigma estolide biosynthesis: 1, 14
- L-serine biosynthesis II: 1, 1
- glycine biosynthesis IV: 1, 2
- ascorbate recycling (cytosolic): 1, 0
- L-asparagine degradation III (mammalian): 1, 8
- 5-oxo-L-proline metabolism: 1, 0
- lincomycin A biosynthesis: 1, 0
- superpathway of L-asparagine biosynthesis: 1, 4
- methylgallate degradation: 1, 12
- L-lysine biosynthesis VI: 1, 2
- sulfite oxidation II: 1, 1
- glycogen biosynthesis III (from alpha-maltose 1-phosphate): 1, 15
- putrescine degradation IV: 1, 2

Biomass reaction Biomass: 7.69693 L-phenylalanine + 2.69447 ATP + 9.24497 L-valine + 1420.46 H2O + 55.6881 beta-D-fructofuranose + 10.4071 succinate + 44.967 beta-D-glucopyranose + 85.753 L-glutamate + 10.904 stearate + 3.27096 L-aspartate + 1059.91 L-asparagine + 21.0336 myo-inositol + 1400 N-methylethanolamine phosphate + 9.24734 citrate + 2.69447 GTP + 16.4207 (S)-malate + 9.28434 L-serine + 12.8692 glycine + 66.5721 linoleate + 19.0645 oleate + 22.7417 palmitate + 2.88841 L-proline + 80.2328 sucrose + 56.8168 GDP-beta-L-galactose + 4.5836 L-threonine + 2.67899 L-isoleucine + 5.73563 5-oxo-L-proline + 2.69447 L-glutamine => 774.167 H+ + 32.4465 diphosphate + 56.8168 GDP